Microbial metabolism in diverse environments - Aggregatimonas sangjinii (part 2 of 2)
KEGG pathway asag01120
Organism: Aggregatimonas sangjinii (Prokaryotes > Bacteria > Bacteroidota > Aggregatimonas)
Projected from a reference pathway through KEGG orthologs, so not all of it need apply to this organism.

Further reactions:
- Pyruvate <=> Acetyl-CoA. Pyruvate + CoA + NAD+ <=> Acetyl-CoA + CO2 + NADH + H+ (R00209, EC 1.2.1.104). Catalysed by pyruvate dehydrogenase E1 component subunit alpha: pdhA (FGM00_01865); pyruvate dehydrogenase E1 component subunit beta: FGM00_02020; dihydrolipoyl dehydrogenase: lpdA (FGM00_04145), lpdA (FGM00_08275); pyruvate dehydrogenase E2 component (dihydrolipoyllysine-residue acetyltransferase): FGM00_01870.
- Succinate semialdehyde <=> Succinate. Succinate semialdehyde + NAD+ + H2O <=> Succinate + NADH + H+ (R00713, EC 1.2.1.16). Catalysed by succinate-semialdehyde dehydrogenase / glutarate-semialdehyde dehydrogenase: FGM00_04815, FGM00_11685, FGM00_18340.
- Succinate semialdehyde <=> Succinate. Succinate semialdehyde + NADP+ + H2O <=> Succinate + NADPH + H+ (R00714, EC 1.2.1.16, 1.2.1.79). Catalysed by succinate-semialdehyde dehydrogenase / glutarate-semialdehyde dehydrogenase: FGM00_04815, FGM00_11685, FGM00_18340.
- (S)-3-Hydroxybutanoyl-CoA <=> Acetoacetyl-CoA. (S)-3-Hydroxybutanoyl-CoA + NADP+ <=> Acetoacetyl-CoA + NADPH + H+ (R01976, EC 1.1.1.157). Catalysed by 3-hydroxybutyryl-CoA dehydrogenase: FGM00_09025.
- L-Glutamate <=> L-Glutamine. 2 L-Glutamate + NADP+ <=> L-Glutamine + 2-Oxoglutarate + NADPH + H+ (R00114, EC 1.4.1.13). Catalysed by glutamate synthase (NADPH) large chain: gltB; glutamate synthase (NADPH) small chain: FGM00_01735.
- 2-Oxoglutarate <=> Succinyl-CoA. 2-Oxoglutarate + CoA + NAD+ <=> Succinyl-CoA + CO2 + NADH + H+ (R08549, EC 1.2.1.105). Catalysed by 2-oxoglutarate dehydrogenase E1 component: FGM00_14575; dihydrolipoyl dehydrogenase: lpdA; 2-oxoglutarate dehydrogenase E2 component (dihydrolipoamide succinyltransferase): FGM00_03775, odhB (FGM00_14570).
- L-Glutamate <=> L-Glutamyl-tRNA(Glu). tRNA(Glu) + L-Glutamate + ATP <=> L-Glutamyl-tRNA(Glu) + Diphosphate + AMP (R05578, EC 6.1.1.17). Catalysed by glutamyl-tRNA synthetase: FGM00_17845.
- L-Glutamyl-tRNA(Glu) <=> (S)-4-Amino-5-oxopentanoate. L-Glutamyl-tRNA(Glu) + NADPH + H+ <=> (S)-4-Amino-5-oxopentanoate + tRNA(Glu) + NADP+ (R04109, EC 1.2.1.70). Catalysed by glutamyl-tRNA reductase: hemA (FGM00_15920).
- (S)-4-Amino-5-oxopentanoate <=> 5-Aminolevulinate. 5-Aminolevulinate <=> (S)-4-Amino-5-oxopentanoate (R02272, EC 5.4.3.8). Catalysed by glutamate-1-semialdehyde 2,1-aminomutase: hemL (FGM00_01465).
- 5-Aminolevulinate <=> Porphobilinogen. 2 5-Aminolevulinate <=> Porphobilinogen + 2 H2O (R00036, EC 4.2.1.24). Catalysed by porphobilinogen synthase: hemB (FGM00_17040).
- Porphobilinogen <=> Hydroxymethylbilane. 4 Porphobilinogen + H2O <=> Hydroxymethylbilane + 4 Ammonia (R00084, EC 2.5.1.61). Catalysed by hydroxymethylbilane synthase: hemC (FGM00_15915).
- Hydroxymethylbilane <=> Uroporphyrinogen III. Hydroxymethylbilane <=> Uroporphyrinogen III + H2O (R03165, EC 4.2.1.75). Catalysed by uroporphyrinogen-III synthase: FGM00_00060.
- Uroporphyrinogen III <=> Precorrin 2. 2 S-Adenosyl-L-methionine + Uroporphyrinogen III <=> 2 S-Adenosyl-L-homocysteine + Precorrin 2 (R03194, EC 2.1.1.107). Catalysed by uroporphyrin-III C-methyltransferase: cobA (FGM00_02165), cobA (FGM00_16950).
- 3-Phospho-D-glycerate <=> 3-Phosphonooxypyruvate. 3-Phospho-D-glycerate + NAD+ <=> 3-Phosphonooxypyruvate + NADH + H+ (R01513, EC 1.1.1.95). Catalysed by D-3-phosphoglycerate dehydrogenase / 2-oxoglutarate reductase: FGM00_06575, FGM00_08115, serA (FGM00_09400), FGM00_15215.
- D-Glyceraldehyde 3-phosphate <=> 3-Phospho-D-glycerate. D-Glyceraldehyde 3-phosphate + NADP+ + H2O <=> 3-Phospho-D-glycerate + NADPH + H+ (R01058, EC 1.2.1.9). Catalysed by glyceraldehyde-3-phosphate dehydrogenase (NADP+): FGM00_06960.
- D-Ribose 5-phosphate <=> 5-Phospho-alpha-D-ribose 1-diphosphate. ATP + D-Ribose 5-phosphate <=> AMP + 5-Phospho-alpha-D-ribose 1-diphosphate (R01049, EC 2.7.6.1). Catalysed by ribose-phosphate pyrophosphokinase: FGM00_15145.
- L-Serine <=> O-Acetyl-L-serine. L-Serine + Acetyl-CoA <=> O-Acetyl-L-serine + CoA (R00586, EC 2.3.1.30). Catalysed by serine O-acetyltransferase: FGM00_08195, FGM00_16615.
- L-Serine <=> 5,10-Methylenetetrahydromethanopterin. L-Serine + 5,6,7,8-Tetrahydromethanopterin <=> 5,10-Methylenetetrahydromethanopterin + Glycine + H2O (R09099, EC 2.1.2.1). Catalysed by glycine hydroxymethyltransferase: FGM00_08970.
- 2-Phospho-D-glycerate <=> 3-Phospho-D-glycerate (R01518, EC 5.4.2.12). Catalysed by 2,3-bisphosphoglycerate-independent phosphoglycerate mutase: FGM00_03000.
- alpha-D-Glucose 6-phosphate <=> beta-D-Fructose 6-phosphate (R02740, EC 5.3.1.9). Catalysed by glucose-6-phosphate isomerase: FGM00_19150.
- Homogentisate <=> 4-Maleylacetoacetate. Homogentisate + Oxygen <=> 4-Maleylacetoacetate (R02519, EC 1.13.11.5). Catalysed by homogentisate 1,2-dioxygenase: FGM00_13965.
- D-Gluconic acid <=> 6-Phospho-D-gluconate. ATP + D-Gluconic acid <=> ADP + 6-Phospho-D-gluconate (R01737, EC 2.7.1.12). Catalysed by gluconokinase: FGM00_07250, FGM00_09055.
- L-Aspartate 4-semialdehyde <=> (2S,4S)-4-Hydroxy-2,3,4,5-tetrahydrodipicolinate. L-Aspartate 4-semialdehyde + Pyruvate <=> (2S,4S)-4-Hydroxy-2,3,4,5-tetrahydrodipicolinate + H2O (R10147, EC 4.3.3.7). Catalysed by 4-hydroxy-tetrahydrodipicolinate synthase: FGM00_09115.
- L-2,4-Diaminobutanoate <=> 1,3-Diaminopropane. L-2,4-Diaminobutanoate <=> 1,3-Diaminopropane + CO2 (R07650, EC 4.1.1.86). Catalysed by L-2,4-diaminobutyrate decarboxylase: FGM00_09845.
- 3-Hydroxypimeloyl-CoA <=> 3-Oxopimeloyl-CoA. 3-Hydroxypimeloyl-CoA + NAD+ <=> 3-Oxopimeloyl-CoA + NADH + H+ (R05305, EC 1.1.1.35). Catalysed by 3-hydroxyacyl-CoA dehydrogenase: FGM00_09820.
- 3-Oxopimeloyl-CoA <=> Glutaryl-CoA. 3-Oxopimeloyl-CoA + CoA <=> Glutaryl-CoA + Acetyl-CoA (R05586, EC 2.3.1.16). Catalysed by acetyl-CoA acyltransferase: FGM00_09825.
- Ammonia <=> L-Glutamine. ATP + L-Glutamate + Ammonia <=> ADP + Orthophosphate + L-Glutamine (R00253, EC 6.3.1.2). Catalysed by glutamine synthetase: FGM00_12355, FGM00_12360.
- Acrylic acid <=> Acrylamide. Acrylic acid + Ammonia <=> Acrylamide + H2O (R05551, EC 3.5.1.4). Catalysed by amidase: FGM00_03845.
- 3'-Phosphoadenylyl sulfate <=> Adenylyl sulfate. 3'-Phosphoadenylyl sulfate + H2O <=> Adenylyl sulfate + Orthophosphate (R00508, EC 3.1.3.7). Catalysed by 3'(2'), 5'-bisphosphate nucleotidase: cysQ (FGM00_01150); bifunctional oligoribonuclease and PAP phosphatase NrnA: FGM00_10345.
- O-Succinyl-L-homoserine + Hydrogen sulfide <=> L-Homocysteine + Succinate (R01288, EC 2.5.1.-). Catalysed by O-succinylhomoserine sulfhydrylase: FGM00_02075.
- UDP-glucose <=> UDP-glucuronate. UDP-glucose + H2O + 2 NAD+ <=> UDP-glucuronate + 2 NADH + 2 H+ (R00286, EC 1.1.1.22). Catalysed by UDPglucose 6-dehydrogenase: FGM00_05960.
- Ethanol <=> Acetaldehyde. Ethanol + NADP+ <=> Acetaldehyde + NADPH + H+ (R00746, EC 1.1.1.2). Catalysed by alcohol dehydrogenase (NADP+): FGM00_10165.
- D-Fructose 1-phosphate <=> Glycerone phosphate. D-Fructose 1-phosphate <=> Glycerone phosphate + D-Glyceraldehyde (R02568, EC 4.1.2.13). Catalysed by fructose-bisphosphate aldolase, class II: fbaA.
- D-Glucose 1-phosphate <=> alpha-D-Glucose. D-Glucose 1-phosphate + H2O <=> alpha-D-Glucose + Orthophosphate (R00947, EC 3.1.3.10). Catalysed by glucose-1-phosphatase: FGM00_09210.
- alpha-D-Glucose <=> beta-D-Glucose (R01602, EC 5.1.3.3). Catalysed by aldose 1-epimerase: FGM00_11745, FGM00_14830.
- D-Glucono-1,5-lactone <=> D-Gluconic acid. D-Glucono-1,5-lactone + H2O <=> D-Gluconic acid (R01519, EC 3.1.1.17). Catalysed by gluconolactonase: FGM00_04275.
- beta-D-Glucose <=> beta-D-Glucose 6-phosphate. Polyphosphate + beta-D-Glucose <=> Polyphosphate + beta-D-Glucose 6-phosphate (R02187, EC 2.7.1.63). Catalysed by polyphosphate glucokinase: FGM00_12735.
- alpha-D-Glucose <=> alpha-D-Glucose 6-phosphate. Polyphosphate + alpha-D-Glucose <=> Polyphosphate + alpha-D-Glucose 6-phosphate (R02189, EC 2.7.1.63). Catalysed by polyphosphate glucokinase: FGM00_12735.
- D-Glucose 1-phosphate <=> alpha-D-Glucose 6-phosphate (R00959, EC 5.4.2.2). Catalysed by phosphoglucomutase: FGM00_09665.
- D-Glucuronate <=> D-Fructuronate (R01482, EC 5.3.1.12). Catalysed by glucuronate isomerase: uxaC.
- Pyridoxamine <=> Pyridoxal. Pyridoxamine + H2O + Oxygen <=> Pyridoxal + Ammonia + Hydrogen peroxide (R01710, EC 1.4.3.5). Catalysed by pyridoxamine 5'-phosphate oxidase: pdxH (FGM00_01490), FGM00_03930, pdxH (FGM00_04400).
- Pyridoxine <=> Pyridoxal. Pyridoxine + Oxygen <=> Pyridoxal + Hydrogen peroxide (R01711, EC 1.4.3.5). Catalysed by pyridoxamine 5'-phosphate oxidase: pdxH, FGM00_03930.
- L-Homoserine <=> O-Phospho-L-homoserine. ATP + L-Homoserine <=> ADP + O-Phospho-L-homoserine (R01771, EC 2.7.1.39). Catalysed by homoserine kinase: FGM00_04525.
- O-Phospho-L-homoserine <=> L-Threonine. O-Phospho-L-homoserine + H2O <=> L-Threonine + Orthophosphate (R01466, EC 4.2.3.1). Catalysed by threonine synthase: thrC (FGM00_04520).
- L-Threonine <=> Glycine. L-Threonine <=> Glycine + Acetaldehyde (R00751, EC 4.1.2.48). Catalysed by threonine aldolase: FGM00_08565.
- L-Homoserine <=> L-Aspartate 4-semialdehyde. L-Homoserine + NAD+ <=> L-Aspartate 4-semialdehyde + NADH + H+ (R01773, EC 1.1.1.3). Catalysed by bifunctional aspartokinase / homoserine dehydrogenase 1: thrA.
- L-Homoserine <=> L-Aspartate 4-semialdehyde. L-Homoserine + NADP+ <=> L-Aspartate 4-semialdehyde + NADPH + H+ (R01775, EC 1.1.1.3). Catalysed by bifunctional aspartokinase / homoserine dehydrogenase 1: thrA.
- L-Rhamnose <=> L-Rhamnulose (R02437, EC 5.3.1.14). Catalysed by L-rhamnose isomerase / sugar isomerase: FGM00_05460.
- epsilon-Caprolactone <=> 6-Hydroxyhexanoic acid. epsilon-Caprolactone + H2O <=> 6-Hydroxyhexanoic acid (R03751, EC 3.1.1.17). Catalysed by gluconolactonase: FGM00_04275.
- LL-2,6-Diaminoheptanedioate <=> meso-2,6-Diaminoheptanedioate (R02735, EC 5.1.1.7). Catalysed by diaminopimelate epimerase: FGM00_09260.
- meso-2,6-Diaminoheptanedioate <=> L-Lysine. meso-2,6-Diaminoheptanedioate <=> L-Lysine + CO2 (R00451, EC 4.1.1.20). Catalysed by diaminopimelate decarboxylase: lysA (FGM00_11950).
- D-Allose 6-phosphate <=> D-Allulose 6-phosphate (R09030, EC 5.3.1.6). Catalysed by ribose 5-phosphate isomerase B: FGM00_17915.
- 3-Hydroxy-3-(4-methylpent-3-en-1-yl)glutaryl-CoA <=> 7-Methyl-3-oxo-6-octenoyl-CoA. 3-Hydroxy-3-(4-methylpent-3-en-1-yl)glutaryl-CoA <=> 7-Methyl-3-oxo-6-octenoyl-CoA + Acetate (R08090, EC 4.1.3.4). Catalysed by hydroxymethylglutaryl-CoA lyase: FGM00_12015.
- 7-Methyl-3-oxo-6-octenoyl-CoA <=> 5-Methylhex-4-enoyl-CoA + Acetyl-CoA. 7-Methyl-3-oxo-6-octenoyl-CoA + CoA <=> 5-Methylhex-4-enoyl-CoA + Acetyl-CoA (R08091, EC 2.3.1.16). Catalysed by acetyl-CoA acyltransferase: FGM00_09825.
- 5-Methyl-3-oxo-4-hexenoyl-CoA <=> 3-Methylcrotonyl-CoA. 5-Methyl-3-oxo-4-hexenoyl-CoA + CoA <=> 3-Methylcrotonyl-CoA + Acetyl-CoA (R08095, EC 2.3.1.16). Catalysed by acetyl-CoA acyltransferase: FGM00_09825.
- O-Phospho-L-serine <=> 3-Phosphonooxypyruvate. O-Phospho-L-serine + 2-Oxoglutarate <=> 3-Phosphonooxypyruvate + L-Glutamate (R04173, EC 2.6.1.52). Catalysed by phosphoserine aminotransferase: serC (FGM00_06580).
- 2,3,4,5-Tetrahydrodipicolinate <=> (2S,4S)-4-Hydroxy-2,3,4,5-tetrahydrodipicolinate. 2,3,4,5-Tetrahydrodipicolinate + NAD+ + H2O <=> (2S,4S)-4-Hydroxy-2,3,4,5-tetrahydrodipicolinate + NADH + H+ (R04198, EC 1.17.1.8). Catalysed by 4-hydroxy-tetrahydrodipicolinate reductase: dapB (FGM00_05660).
- 2,3,4,5-Tetrahydrodipicolinate <=> (2S,4S)-4-Hydroxy-2,3,4,5-tetrahydrodipicolinate. 2,3,4,5-Tetrahydrodipicolinate + NADP+ + H2O <=> (2S,4S)-4-Hydroxy-2,3,4,5-tetrahydrodipicolinate + NADPH + H+ (R04199, EC 1.17.1.8). Catalysed by 4-hydroxy-tetrahydrodipicolinate reductase: dapB.
- 2,3,4,5-Tetrahydrodipicolinate <=> N-Succinyl-2-L-amino-6-oxoheptanedioate. Succinyl-CoA + 2,3,4,5-Tetrahydrodipicolinate + H2O <=> CoA + N-Succinyl-2-L-amino-6-oxoheptanedioate (R04365, EC 2.3.1.117). Catalysed by 2,3,4,5-tetrahydropyridine-2,6-dicarboxylate N-succinyltransferase: FGM00_04215.
- N-Succinyl-LL-2,6-diaminoheptanedioate <=> N-Succinyl-2-L-amino-6-oxoheptanedioate. N-Succinyl-LL-2,6-diaminoheptanedioate + 2-Oxoglutarate <=> N-Succinyl-2-L-amino-6-oxoheptanedioate + L-Glutamate (R04475, EC 2.6.1.17). Catalysed by acetylornithine/N-succinyldiaminopimelate aminotransferase: FGM00_00490, FGM00_10555.
- 1,2-Dichloroethane <=> 2-Chloroethanol. 1,2-Dichloroethane + H2O <=> 2-Chloroethanol + Hydrochloric acid (R05284, EC 3.8.1.5). Catalysed by haloalkane dehalogenase: FGM00_04670.
- Chloroacetic acid <=> Glycolate. Chloroacetic acid + H2O <=> Glycolate + Hydrochloric acid (R05287, EC 3.8.1.2). Catalysed by 2-haloacid dehalogenase: FGM00_10170.
- trans-1,3-Dichloropropene <=> trans-3-Chloro-2-propene-1-ol. trans-1,3-Dichloropropene + H2O <=> trans-3-Chloro-2-propene-1-ol + Hydrochloric acid (R05367, EC 3.8.1.5). Catalysed by haloalkane dehalogenase: FGM00_04670.
- cis-1,3-Dichloropropene <=> cis-3-Chloro-2-propene-1-ol. cis-1,3-Dichloropropene + H2O <=> cis-3-Chloro-2-propene-1-ol + Hydrochloric acid (R05368, EC 3.8.1.5). Catalysed by haloalkane dehalogenase: FGM00_04670.
- 1,3,4,6-Tetrachloro-1,4-cyclohexadiene <=> 2,4,5-Trichloro-2,5-cyclohexadiene-1-ol. 1,3,4,6-Tetrachloro-1,4-cyclohexadiene + H2O <=> 2,4,5-Trichloro-2,5-cyclohexadiene-1-ol + Hydrochloric acid (R05369, EC 3.8.1.5). Catalysed by haloalkane dehalogenase: FGM00_04670.
- 2,4,5-Trichloro-2,5-cyclohexadiene-1-ol <=> 2,5-Dichloro-2,5-cyclohexadiene-1,4-diol. 2,4,5-Trichloro-2,5-cyclohexadiene-1-ol + H2O <=> 2,5-Dichloro-2,5-cyclohexadiene-1,4-diol + Hydrochloric acid (R05370, EC 3.8.1.5). Catalysed by haloalkane dehalogenase: FGM00_04670.
- Benzoylacetyl-CoA <=> Benzoyl-CoA. Benzoylacetyl-CoA + CoA <=> Benzoyl-CoA + Acetyl-CoA (R05506, EC 2.3.1.16). Catalysed by acetyl-CoA acyltransferase: FGM00_09825.
- D-Mannonate <=> 2-Dehydro-3-deoxy-D-gluconate. D-Mannonate <=> 2-Dehydro-3-deoxy-D-gluconate + H2O (R05606, EC 4.2.1.8). Catalysed by mannonate dehydratase: uxuA (FGM00_18195).
- 2-Phenylacetamide <=> Phenylacetic acid. 2-Phenylacetamide + H2O <=> Phenylacetic acid + Ammonia (R02540, EC 3.5.1.4). Catalysed by amidase: FGM00_03845.
- Phenylacetonitrile <=> Phenylacetic acid. Phenylacetonitrile + 2 H2O <=> Phenylacetic acid + Ammonia (R07855, EC 3.5.5.1). Catalysed by nitrilase: FGM00_00415, FGM00_16040.
- beta-1,2,3,4,5,6-Hexachlorocyclohexane <=> beta-2,3,4,5,6-Pentachlorocyclohexanol. beta-1,2,3,4,5,6-Hexachlorocyclohexane + H2O <=> beta-2,3,4,5,6-Pentachlorocyclohexanol + Hydrochloric acid (R07669, EC 3.8.1.5). Catalysed by haloalkane dehalogenase: FGM00_04670.
- beta-2,3,4,5,6-Pentachlorocyclohexanol <=> beta-2,3,5,6-Tetrachloro-1,4-cyclohexanediol. beta-2,3,4,5,6-Pentachlorocyclohexanol + H2O <=> beta-2,3,5,6-Tetrachloro-1,4-cyclohexanediol + Hydrochloric acid (R07670, EC 3.8.1.5). Catalysed by haloalkane dehalogenase: FGM00_04670.
- Benzonitrile <=> Benzoate. Benzonitrile + 2 H2O <=> Benzoate + Ammonia (R05591, EC 3.5.5.1). Catalysed by nitrilase: FGM00_00415, FGM00_16040.
- Benzamide <=> Benzoate. Benzamide + H2O <=> Benzoate + Ammonia (R05590, EC 3.5.1.4). Catalysed by amidase: FGM00_03845.
- Trinitrotoluene <=> 4-Hydroxylamino-2,6-dinitrotoluene. Trinitrotoluene + 2 NADPH + 2 H+ <=> 4-Hydroxylamino-2,6-dinitrotoluene + 2 NADP+ + H2O (R08014, EC 1.-.-.-). Catalysed by N-ethylmaleimide reductase: FGM00_11680.
- Trinitrotoluene <=> 4-Hydroxylamino-2,6-dinitrotoluene. Trinitrotoluene + 2 NADH + 2 H+ <=> 4-Hydroxylamino-2,6-dinitrotoluene + 2 NAD+ + H2O (R08017, EC 1.-.-.-). Catalysed by N-ethylmaleimide reductase: FGM00_11680.
- Trinitrotoluene <=> 2-Hydroxylamino-4,6-dinitrotoluene. Trinitrotoluene + 2 NADH + 2 H+ <=> 2-Hydroxylamino-4,6-dinitrotoluene + 2 NAD+ + H2O (R08042, EC 1.-.-.-). Catalysed by N-ethylmaleimide reductase: FGM00_11680.
- 3,24-Dioxocholest-4-en-26-oyl-CoA <=> 3-Oxochol-4-en-24-oyl-CoA. 3,24-Dioxocholest-4-en-26-oyl-CoA + CoA <=> 3-Oxochol-4-en-24-oyl-CoA + Propanoyl-CoA (R13467, EC 2.3.1.16). Catalysed by acetyl-CoA acyltransferase: FGM00_09825.
- 3,22-Dioxochol-4-en-24-oyl-CoA <=> 3-Oxopregnene-20-carboxyl-CoA. 3,22-Dioxochol-4-en-24-oyl-CoA + CoA <=> 3-Oxopregnene-20-carboxyl-CoA + Acetyl-CoA (R13471, EC 2.3.1.16). Catalysed by acetyl-CoA acyltransferase: FGM00_09825.
- 3-[(3aS,4S,5R,7aS)-5-Hydroxy-7a-methyl-1-oxooctahydro-1H-inden-4-yl]-3-oxopropanoyl-CoA <=> (3aS,4S,5R,7aS)-5-Hydroxy-7a-methyl-1-oxooctahydro-1H-indene-4-carboxyl-CoA + Acetyl-CoA. 3-[(3aS,4S,5R,7aS)-5-Hydroxy-7a-methyl-1-oxooctahydro-1H-inden-4-yl]-3-oxopropanoyl-CoA + CoA <=> (3aS,4S,5R,7aS)-5-Hydroxy-7a-methyl-1-oxooctahydro-1H-indene-4-carboxyl-CoA + Acetyl-CoA (R13479, EC 2.3.1.16). Catalysed by acetyl-CoA acyltransferase: FGM00_09825.
- 9-Carboxy-6-methyl-3,7-dioxononanoyl-CoA <=> 7-Carboxy-4-methyl-5-oxoheptanoyl-CoA. 9-Carboxy-6-methyl-3,7-dioxononanoyl-CoA + CoA <=> 7-Carboxy-4-methyl-5-oxoheptanoyl-CoA + Acetyl-CoA (R13483, EC 2.3.1.16). Catalysed by acetyl-CoA acyltransferase: FGM00_09825.

Other genes on the map:
- kduI (FGM00_18190): 5-dehydro-4-deoxy-D-glucuronate isomerase [K01815; EC 5.3.1.17]
- FGM00_00160: 2Fe-2S iron-sulfur cluster binding domain-containing protein [K04755]
- FGM00_07280: cupin domain-containing protein [K26933; EC 4.2.99.25]
- FGM00_07520: cupin domain-containing protein [K26933; EC 4.2.99.25]

Modules complete in this genome:
- Pentose phosphate pathway (Pentose phosphate cycle) (M00004)
- Pentose phosphate pathway, oxidative phase, glucose-6P => ribulose-5P (M00006)
- Pentose phosphate pathway, non-oxidative phase, fructose-6P => ribose-5P (M00007)
- Assimilatory sulfate reduction, sulfate => H2S (M00176)
- Phosphate acetyltransferase-acetate kinase pathway, acetyl-CoA => acetate (M00579)
- CAM (Crassulacean acid metabolism), dark (M00168)
